One subsystem of AGORA2 Enterococcus faecalis ERV62, a genome-scale metabolic model of Enterococcus faecalis ERV62, version 2.01: 11 reactions and 13 genes.

1. geranylgeranyltranstransferase, EC 2.5.1.81
   2-trans,6-trans,10-trans-geranylgeranyl diphosphate(3-) + Isopentenyl diphosphate → all-trans-Pentaprenyl diphosphate + Diphosphate  (cytosol)
   Genes: (HMPREF1335_RS18165 or HMPREF1335_RS13505) or HMPREF1335_RS13500

2. trans-pentaprenyltranstransferase, EC 2.5.1.90
   Isopentenyl diphosphate + all-trans-Pentaprenyl diphosphate → all-trans-Hexaprenyl diphosphate + Diphosphate  (cytosol)
   Genes: (HMPREF1335_RS18165 or HMPREF1335_RS13505) or HMPREF1335_RS13500

3. trans-hexaprenyltranstransferase, EC 2.5.1.30
   all-trans-Hexaprenyl diphosphate + Isopentenyl diphosphate → all-trans-Heptaprenyl diphosphate + Diphosphate  (cytosol)
   Genes: (HMPREF1335_RS13505 or HMPREF1335_RS18165) and HMPREF1335_RS13500

4. all-trans-Heptaprenyltransferase, EC 2.5.1.90
   all-trans-Heptaprenyl diphosphate + Isopentenyl diphosphate → all-trans-Octaprenyl diphosphate + Diphosphate  (cytosol)

5. dimethylallyl-diphosphate:leachianone-G 2-dimethylallyltransferase
   Dimethylallyl diphosphate + Leachianone G ⇌ Diphosphate + Sophoraflavanone G  (cytosol)
   Genes: HMPREF1335_RS17945

6. 2-C-methyl-D-erythritol 4-phosphate cytidylyltransferase, EC 2.7.7.60
   2-C-methyl-D-erythritol 4-phosphate + CTP + H+ → 4-(cytidine 5-diphospho)-2-C-methyl-D-erythritol + Diphosphate  (cytosol)
   Genes: WP_002379609.1 or HMPREF1335_RS17895 or WP_002380521.1

7. 4-(cytidine 5-diphospho)-2-C-methyl-D-erythritol kinase, EC 2.7.1.148
   4-(cytidine 5-diphospho)-2-C-methyl-D-erythritol + ATP → 2-phospho-4-(cytidine 5-diphospho)-2-C-methyl-D-erythritol + ADP + H+  (cytosol)
   Genes: HMPREF1335_RS08610

8. 2-C-methyl-D-erythritol 2,4-cyclodiphosphate synthase, EC 4.6.1.12
   2-phospho-4-(cytidine 5-diphospho)-2-C-methyl-D-erythritol → 2-C-methyl-D-erythritol 2,4-cyclodiphosphate + CMP  (cytosol)
   Genes: HMPREF1335_RS08655 or WP_002367570.1

9. dimethylallyl-diphosphate:naringenin 8-dimethylallyltransferase
   Dimethylallyl diphosphate + Naringenin ⇌ Flavaprenin + Diphosphate  (cytosol)
   Genes: WP_002383158.1 or HMPREF1335_RS13475

10. S-prenyl-L-cysteine:oxygen oxidoreductase
   H2O + O2 + Prenyl-L-cysteine → L-cysteine + Hydrogen peroxide + Prenal  (cytosol)
   Genes: WP_002357448.1

11. prenyl transferase, EC 2.5.1.30
   Farnesyl diphosphate + 4 Isopentenyl diphosphate → all-trans-Heptaprenyl diphosphate + 4 Diphosphate  (cytosol)

Genes: HMPREF1335_RS08610, HMPREF1335_RS18165, HMPREF1335_RS13505, HMPREF1335_RS13500, HMPREF1335_RS17945, HMPREF1335_RS08655, WP_002367570.1, WP_002379609.1, HMPREF1335_RS17895, WP_002380521.1, WP_002383158.1, HMPREF1335_RS13475, WP_002357448.1

Subsystem: Terpenoid backbone biosynthesis